# Phosphonate and phosphinate metabolism - Rhodoferax sp. AJA081-3
KEGG pathway rhoa00440
Organism: Rhodoferax sp. AJA081-3 (Prokaryotes > Bacteria > Betaproteobacteria > Rhodoferax)
Projected from a reference pathway through KEGG orthologs, so not all of it need apply to this organism.
Class: Metabolism > Metabolism of other amino acids

Reactions
- Methylphosphonate => alpha-D-Ribose 1-methylphosphonate 5-triphosphate. ATP + Methylphosphonate <=> alpha-D-Ribose 1-methylphosphonate 5-triphosphate + Adenine (R10185, EC 2.7.8.37). Catalysed by alpha-D-ribose 1-methylphosphonate 5-triphosphate synthase subunit PhnL: phnL (HZ993_17140); alpha-D-ribose 1-methylphosphonate 5-triphosphate synthase subunit PhnI: HZ993_17125; alpha-D-ribose 1-methylphosphonate 5-triphosphate synthase subunit PhnH: phnH (HZ993_17120); alpha-D-ribose 1-methylphosphonate 5-triphosphate synthase subunit PhnG: phnG (HZ993_17115).
- alpha-D-Ribose 1-methylphosphonate 5-triphosphate => alpha-D-Ribose 1-methylphosphonate 5-phosphate. alpha-D-Ribose 1-methylphosphonate 5-triphosphate + H2O <=> alpha-D-Ribose 1-methylphosphonate 5-phosphate + Diphosphate (R10186, EC 3.6.1.63). Catalysed by alpha-D-ribose 1-methylphosphonate 5-triphosphate diphosphatase: HZ993_17145.
- alpha-D-Ribose 1-methylphosphonate 5-phosphate => Methane + alpha-D-Ribose 1,2-cyclic phosphate 5-phosphate. alpha-D-Ribose 1-methylphosphonate 5-phosphate + S-Adenosyl-L-methionine + Reduced acceptor <=> alpha-D-Ribose 1,2-cyclic phosphate 5-phosphate + Methane + L-Methionine + 5'-Deoxyadenosine + Acceptor (R10204, EC 4.7.1.1). Catalysed by alpha-D-ribose 1-methylphosphonate 5-phosphate C-P lyase: HZ993_17130.
